Aminosugars metabolism in an organism or community that the file does not name
Subsystem of iIS312_Amastigote_20260219_4274 (ranaabarghout/kinGEMs), a genome-scale metabolic model of an organism or community that the file does not name. It holds 3 reactions and 3 genes.
The model file names no subsystems; reactions are grouped by the subsystem or pathway that their identifiers have in BiGG, VMH, KEGG or MetaCyc, so a group may be only a fragment of its pathway.

reaction | equation | compartment | EC | gene rule | PMID
Glucosamine-6-phosphate deaminase; glycosomal | D-Glucosamine 6-phosphate + H2O -> D-Fructose 6-phosphate + Ammonium | peroxisome/glyoxysome | - | TCDM_02681 | -
N acetylglucosamine 6 phosphate synthase | Acetyl-CoA + D-Glucosamine 6-phosphate -> N-Acetyl-D-glucosamine 6-phosphate + CoA + H+ | cytosol | 2.3.1.4 | TCDM_14202 | -
Phosphoacetylglucosamine mutase | N-Acetyl-D-glucosamine 6-phosphate -> N-Acetyl-D-glucosamine 1-phosphate | cytosol | 5.4.2.3 | TCDM_01746 | -

Genes: TCDM_01746, TCDM_02681, TCDM_14202